AGORA2 Salmonella enterica subsp enterica serovar Newport str CVM 35199: Primary amine metabolism
Organism: Salmonella enterica subsp enterica serovar Newport str CVM 35199
3 reactions and 3 genes.

reaction | equation | compartment | EC | gene rule | PMID
OPMNHL: Octopamine hydro-lyase (deaminating) | p-Hydroxyphenylethanolamine ⇌ (4-hydroxyphenyl)acetaldehyde + Ammonium | cytosol | - | SEEN199_RS31170 or WP_001530644.1 | -
FTMAORi: NADH:trimethylamine-N-oxide oxidoreductase, irreversible | FAD + H2O + trimethylamine → FADH2 + H+ + Trimethylamine N-oxide | cytosol | - | SEEN199_RS34330 | -
NTMAORi: NADH:trimethylamine-N-oxide oxidorductase, irreversible | 2 H+ + NADH + Trimethylamine N-oxide → H2O + NAD+ + trimethylamine | cytosol | - | SEEN199_RS34330 | -

Genes: SEEN199_RS34330, SEEN199_RS31170, WP_001530644.1